One subsystem of NM10 (wtscott31/megasphaera-mjr8396c-gem), a genome-scale metabolic model of an organism or community that the file does not name: 19 reactions and 3 genes.

- H2O + O2 + Tryptamine -> H2O2 + NH3 + Indoleacetaldehyde in the cytosol. Tryptamine:oxygen oxidoreductase(deaminating)(flavin-containing) (EC 1.4.3.4), encoded by APHY01000060_1_7 or APHY01000064_1_5.
- H2O + O2 + Tyramine -> H2O2 + NH3 + 4-Hydroxyphenylacetaldehyde in the cytosol. Tyramine:oxygen oxidoreductase(deaminating)(flavin-containing) (EC 1.4.3.4), encoded by APHY01000060_1_7 or APHY01000064_1_5.
- H2O + NAD + 4-Hydroxyphenylacetaldehyde <-> 2 H+ + NADH + 4-Hydroxyphenylacetate in the cytosol. 4-Hydroxyphenylacetaldehyde:NAD+ oxidoreductase (EC 1.2.1.29), encoded by APHY01000022_1_105.
- H2O + O2 + Aminoacetone -> H2O2 + NH3 + 2-Oxopropanal in the cytosol. Aminoacetone:oxygen oxidoreductase(deaminating)(flavin-containing) (EC 1.4.3.4), encoded by APHY01000060_1_7 or APHY01000064_1_5.
- H2O + O2 + Arterenol -> H2O2 + NH3 + 3,4-Dihydroxymandelaldehyde in the cytosol. 4-[(1R)-2-Amino-1-hydroxyethyl]-1,2-benzenediol:oxygen oxidoreductase(deaminating)(flavin-containing) (EC 1.4.3.4), encoded by APHY01000060_1_7 or APHY01000064_1_5.
- H2O + O2 + Phenethylamine -> H2O2 + NH3 + alpha-Tolualdehyde in the cytosol. Phenethylamine:oxygen oxidoreductase (deaminating) (EC 1.4.3.4), encoded by APHY01000060_1_7 or APHY01000064_1_5.
- H2O + O2 + Serotonin -> H2O2 + NH3 + 5-Hydroxyindoleacetaldehyde in the cytosol. 5-Hydroxytryptamine:oxygen oxidoreductase(deaminating)(flavin-containing) (EC 1.4.3.4), encoded by APHY01000060_1_7 or APHY01000064_1_5.
- H2O + O2 + L-Adrenaline -> H2O2 + 3,4-Dihydroxymandelaldehyde + Methanamine in the cytosol. 4-[(1R)-1-Hydroxy-2-(methylamino)ethyl]-1,2-benzenediol:oxygen oxidoreductase(deaminating)(flavin-containing) (EC 1.4.3.4), encoded by APHY01000060_1_7 or APHY01000064_1_5.
- H2O + O2 + N-Acetylputrescine -> H2O2 + NH3 + N4-Acetylaminobutanal in the cytosol. N-Acetylputrescine:oxygen oxidoreductase(deaminating)(flavin-containing) (EC 1.4.3.4), encoded by APHY01000060_1_7 or APHY01000064_1_5.
- H2O + O2 + Dopamine -> H2O2 + NH3 + Protocatechuatealdehyde in the cytosol. 4-(2-Aminoethyl)-1,2-benzenediol:oxygen oxidoreductase(deaminating)(flavin-containing) (EC 1.4.3.4), encoded by APHY01000060_1_7 or APHY01000064_1_5.
- H2O + O2 + 3-Methylhistamine -> H2O2 + NH3 + Methylimidazoleacetaldehyde in the cytosol. N-Methylhistamine:oxygen oxidoreductase (deaminating) (copper-containing) (EC 1.4.3.4), encoded by APHY01000060_1_7 or APHY01000064_1_5.
- H2O + O2 + 3-Methoxytyramine -> H2O2 + NH3 + 3-Methoxy-4-hydroxyphenylacetaldehyde in the cytosol. 3-Methoxytyramine:oxygen oxidoreductase (deaminating) (copper-containing) (EC 1.4.3.4), encoded by APHY01000060_1_7 or APHY01000064_1_5.
- H2O + O2 + L-Normetanephrine -> H2O2 + NH3 + 3-Methoxy-4-hydroxyphenylglycolaldehyde in the cytosol. L-Normetanephrine:oxygen oxidoreductase (deaminating) (copper-containing) (EC 1.4.3.4), encoded by APHY01000060_1_7 or APHY01000064_1_5.
- H2O + O2 + L-Metanephrine -> H2O2 + Methanamine + 3-Methoxy-4-hydroxyphenylglycolaldehyde in the cytosol. L-Metanephrine:oxygen oxidoreductase (deaminating) (flavin-containing) (EC 1.4.3.4), encoded by APHY01000060_1_7 or APHY01000064_1_5.
- O2 + 3-Hydroxykynurenamine -> H2O2 + NH3 + Quinoline-4,8-diol in the cytosol. 3-Hydroxykynurenamine:oxygen oxidoreductase(deaminating)(flavin-containing) (EC 1.4.3.4), encoded by APHY01000060_1_7 or APHY01000064_1_5.
- O2 + 5-Hydroxykynurenamine -> H2O2 + NH3 + Quinoline-4,6-diol in the cytosol. 5-Hydroxykynurenamine:oxygen oxidoreductase(deaminating)(flavin-containing) (EC 1.4.3.4), encoded by APHY01000060_1_7 or APHY01000064_1_5.
- H2O + O2 + Didemethylcitalopram -> H2O2 + NH3 + Citalopram aldehyde in the cytosol. didemethylcitalopram:oxygen oxidoreductase(deaminating)(flavin-containing) (EC 1.4.3.4), encoded by APHY01000060_1_7 or APHY01000064_1_5.
- H2O + O2 + Citalopram -> H2O2 + Citalopram aldehyde + (CH3)2NH in the cytosol. Citalopram:oxygen oxidoreductase(deaminating)(flavin-containing) (EC 1.4.3.4), encoded by APHY01000060_1_7 or APHY01000064_1_5.
- H2O + O2 + Demethylcitalopram -> H2O2 + Methanamine + Citalopram aldehyde in the cytosol. Demethylcitalopram:oxygen oxidoreductase(deaminating)(flavin-containing) (EC 1.4.3.4), encoded by APHY01000060_1_7 or APHY01000064_1_5.

Genes: APHY01000060_1_7, APHY01000064_1_5, APHY01000022_1_105

Subsystem: TYR-DEG-4HPAC